One subsystem of MegaModel for ASV00895 from 2 GCFs (ModelSEED/ProjectNotebooks), a genome-scale metabolic model of an organism or community that the file does not name: 23 reactions and 30 genes.
The model file names no subsystems; reactions are grouped by the subsystem or pathway that their identifiers have in BiGG, VMH, KEGG or MetaCyc, so a group may be only a fragment of its pathway.

- 4-Aminobutanal + H2O + NAD+ → 4-Aminobutanoate + 2 H+ + NADH in the cytosol. Aminobutyraldehyde Dehydrogenase (EC 1.2.1.-, 1.2.1.19, 1.2.1.3), encoded by Curtobacterium_flaccumfaciens_MEB126__.RAST.CDS.1783 or Curtobacterium_flaccumfaciens_MEB126__.RAST.CDS.2205. Rhea 19108; KEGG R02549; MetaNetX MNXR95191.
- N(2)-acetyl-L-ornithine + 2-Oxoglutarate ⇌ 2-acetamido-5-oxopentanoate + L-glutamate in the cytosol. acetylornithine transaminase (EC 2.6.1.11), encoded by Curtobacterium_flaccumfaciens_MEB126__.RAST.CDS.2021. MetaNetX MNXR30610.
- 2-acetamido-5-oxopentanoate + NADP+ + phosphate ⇌ N-acetyl-L-gamma-glutamyl phosphate(3-) + H+ + NADPH in the cytosol. N-acetyl-g-glutamyl-phosphate reductase (EC 1.2.1.38), encoded by Curtobacterium_flaccumfaciens_MEB126__.RAST.CDS.2024. MetaNetX MNXR571.
- Acetyl-CoA + L-glutamate → N-acetyl-L-glutamate(2-) + CoA + H+ in the cytosol. N-acetylglutamate synthase (EC 2.3.1.1), encoded by Curtobacterium_flaccumfaciens_MEB126__.RAST.CDS.1007 or Curtobacterium_flaccumfaciens_MEB126__.RAST.CDS.2831 or Curtobacterium_flaccumfaciens_MEB126__.RAST.CDS.2023. MetaNetX MNXR30582.
- N-acetyl-L-glutamate(2-) + ATP → N-acetyl-L-gamma-glutamyl phosphate(3-) + ADP in the cytosol. acetylglutamate kinase (EC 2.7.2.8), encoded by Curtobacterium_flaccumfaciens_MEB126__.RAST.CDS.2022. MetaNetX MNXR382.
- ATP + L-glutamate → ADP + L-Glutamate 5-phosphate in the cytosol. glutamate 5-kinase (EC 2.7.2.11), encoded by Curtobacterium_flaccumfaciens_MEB126__.RAST.CDS.430. MetaNetX MNXR32778.
- L-Glutamate 5-phosphate + H+ + NADPH ⇌ L-Glutamate 5-semialdehyde + NADP+ + phosphate in the cytosol. Glutamate-5-semialdehyde dehydrogenase, reversible (EC 1.2.1.41), encoded by Curtobacterium_flaccumfaciens_MEB126__.RAST.CDS.427. MetaNetX MNXR2454.
- L-Glutamate 5-semialdehyde → 1-Pyrroline-5-carboxylate + H2O + H+ in the cytosol. L-Glutamate 5-Semialdehyde Dehydratase (Spontaneous), no gene assigned. Rhea 28237; KEGG R03314; MetaNetX MNXR99897.
- 1-Pyrroline-5-carboxylate + 2 H2O + NAD+ → L-glutamate + H+ + NADH in the cytosol. 1-pyrroline-5-carboxylate dehydrogenase (EC 1.5.1.12), encoded by Curtobacterium_flaccumfaciens_MEB126__.RAST.CDS.2355 or Curtobacterium_flaccumfaciens_MEB126__.RAST.CDS.3517. MetaNetX MNXR69619.
- NADP+ + L-proline ⇌ 1-Pyrroline-5-carboxylate + 2 H+ + NADPH in the cytosol. L-ProlineNADP+ 5-oxidoreductase (EC 1.5.1.2), encoded by Curtobacterium_flaccumfaciens_MEB126__.RAST.CDS.51. MetaNetX MNXR7299.
- 2 ATP + L-glutamine + H2O + Bicarbonate → 2 ADP + Carbamoyl phosphate + L-glutamate + 2 H+ + phosphate in the cytosol. Carbamoyl-Phosphate Synthase (Glutamine-Hydrolysing) (EC 6.3.5.5), encoded by Curtobacterium_flaccumfaciens_MEB126__.RAST.CDS.2236 and Curtobacterium_flaccumfaciens_MEB126__.RAST.CDS.2235. Rhea 18636; KEGG R00575; MetaNetX MNXR96485.
- Ornithine + Carbamoyl phosphate ⇌ L-citrulline + H+ + phosphate in the cytosol. ornithine carbamoyltransferase (EC 2.1.3.3), encoded by Curtobacterium_flaccumfaciens_MEB126__.RAST.CDS.2020 or Curtobacterium_flaccumfaciens_MEB126__.RAST.CDS.2675. MetaNetX MNXR51003.
- L-citrulline + L-aspartate + ATP → AMP + N(omega)-(L-Arginino)succinate + H+ + Diphosphate in the cytosol. Argininosuccinate Synthase (EC 6.3.4.5), encoded by Curtobacterium_flaccumfaciens_MEB126__.RAST.CDS.2019 or Curtobacterium_flaccumfaciens_MEB126__.RAST.CDS.2081. Rhea 10935; KEGG R01954; MetaNetX MNXR95949.
- N(omega)-(L-Arginino)succinate ⇌ L-arginine + Fumarate in the cytosol. Argininosuccinate Lyase (EC 4.3.2.1), encoded by Curtobacterium_flaccumfaciens_MEB126__.RAST.CDS.2018. Rhea 24023; KEGG R01086; MetaNetX MNXR95948.
- erythro-4-hydroxy-L-glutamate(1-) + 2-Oxoglutarate → 4-hydroxy-2-oxoglutarate(2-) + L-glutamate in the cytosol. L-Erythro-4-Hydroxyglutamate:2-Oxoglutarate Aminotransferase (EC 2.6.1.1), encoded by Curtobacterium_flaccumfaciens_MEB126__.RAST.CDS.1053 or Curtobacterium_flaccumfaciens_MEB126__.RAST.CDS.3104 or Curtobacterium_flaccumfaciens_MEB126__.RAST.CDS.2134 or Curtobacterium_flaccumfaciens_MEB126__.RAST.CDS.893 or Curtobacterium_flaccumfaciens_MEB126__.RAST.CDS.2834. MetaNetX MNXR33771.
- Ornithine → Ammonium + L-proline in the cytosol. ornithine cyclodeaminase (EC 4.3.1.12), encoded by Curtobacterium_flaccumfaciens_MEB126__.RAST.CDS.325. MetaNetX MNXR83536.
- NAD+ + L-proline → 1-Pyrroline-5-carboxylate + 2 H+ + NADH in the cytosol. L-ProlineNAD+ 5-Oxidoreductase (EC 1.5.1.2, 1.5.99.8), encoded by Curtobacterium_flaccumfaciens_MEB126__.RAST.CDS.51. Rhea 14108; KEGG R01248; MetaNetX MNXR102303.
- FAD + L-proline → 1-Pyrroline-5-carboxylate + FADH2 + H+ in the cytosol. Proline Dehydrogenase (EC 1.5.-.-, 1.5.99.8), encoded by Curtobacterium_flaccumfaciens_MEB126__.RAST.CDS.2355 or Curtobacterium_flaccumfaciens_MEB126__.RAST.CDS.3517. KEGG R10507; MetaNetX MNXR103187.
- 2-Oxoglutarate + Ornithine → L-Glutamate 5-semialdehyde + L-glutamate in the cytosol. ornithine transaminase (EC 2.6.1.13), encoded by Curtobacterium_flaccumfaciens_MEB126__.RAST.CDS.3507. MetaNetX MNXR32050.
- trans-4-hydroxy-L-proline + FAD ⇌ L-1-Pyrroline-3-hydroxy-5-carboxylate + FADH2 + H+ in the cytosol. Proline dehydrogenase (trans-4-Hydroxy-L-proline) (EC 1.5.99.8), encoded by Curtobacterium_flaccumfaciens_MEB126__.RAST.CDS.3517 or Curtobacterium_flaccumfaciens_MEB126__.RAST.CDS.2355. MetaNetX MNXR85051.
- S-Adenosylmethioninamine + Putrescine → 5-Methylthioadenosine + H+ + Spermidine in the cytosol. Spermidine Synthase (EC 2.5.1.16), encoded by Curtobacterium_flaccumfaciens_MEB126__.RAST.CDS.2822. KEGG R01920; MetaNetX MNXR95860.
- 5-Methylthioadenosine + H2O → 5-Methylthio-D-ribose + Adenine in the cytosol. methylthioadenosine nucleosidase (EC 3.2.2.16), encoded by Curtobacterium_flaccumfaciens_MEB126__.RAST.CDS.3400 and Curtobacterium_flaccumfaciens_MEB126__.RAST.CDS.3400. MetaNetX MNXR3638.
- 5-Methylthioadenosine + phosphate → 5-Methylthio-5-deoxy-D-ribose 1-phosphate + Adenine in the cytosol. 5-Methylthioadenosine Phosphorylase (EC 2.4.2.28), encoded by Curtobacterium_flaccumfaciens_MEB126__.RAST.CDS.3427. Rhea 11855; KEGG R01402; MetaNetX MNXR101745.

Genes: Curtobacterium_flaccumfaciens_MEB126__.RAST.CDS.1783, Curtobacterium_flaccumfaciens_MEB126__.RAST.CDS.2205, Curtobacterium_flaccumfaciens_MEB126__.RAST.CDS.2022, Curtobacterium_flaccumfaciens_MEB126__.RAST.CDS.1007, Curtobacterium_flaccumfaciens_MEB126__.RAST.CDS.2831, Curtobacterium_flaccumfaciens_MEB126__.RAST.CDS.2023, Curtobacterium_flaccumfaciens_MEB126__.RAST.CDS.2021, Curtobacterium_flaccumfaciens_MEB126__.RAST.CDS.2024, Curtobacterium_flaccumfaciens_MEB126__.RAST.CDS.2018, Curtobacterium_flaccumfaciens_MEB126__.RAST.CDS.2019, Curtobacterium_flaccumfaciens_MEB126__.RAST.CDS.2081, Curtobacterium_flaccumfaciens_MEB126__.RAST.CDS.2236, Curtobacterium_flaccumfaciens_MEB126__.RAST.CDS.2235, Curtobacterium_flaccumfaciens_MEB126__.RAST.CDS.1053, Curtobacterium_flaccumfaciens_MEB126__.RAST.CDS.3104, Curtobacterium_flaccumfaciens_MEB126__.RAST.CDS.2134, Curtobacterium_flaccumfaciens_MEB126__.RAST.CDS.893, Curtobacterium_flaccumfaciens_MEB126__.RAST.CDS.2834, Curtobacterium_flaccumfaciens_MEB126__.RAST.CDS.427, Curtobacterium_flaccumfaciens_MEB126__.RAST.CDS.430, Curtobacterium_flaccumfaciens_MEB126__.RAST.CDS.3400, Curtobacterium_flaccumfaciens_MEB126__.RAST.CDS.3427, Curtobacterium_flaccumfaciens_MEB126__.RAST.CDS.2020, Curtobacterium_flaccumfaciens_MEB126__.RAST.CDS.2675, Curtobacterium_flaccumfaciens_MEB126__.RAST.CDS.325, Curtobacterium_flaccumfaciens_MEB126__.RAST.CDS.3507, Curtobacterium_flaccumfaciens_MEB126__.RAST.CDS.2355, Curtobacterium_flaccumfaciens_MEB126__.RAST.CDS.3517, Curtobacterium_flaccumfaciens_MEB126__.RAST.CDS.51, Curtobacterium_flaccumfaciens_MEB126__.RAST.CDS.2822

Subsystem: Arginine and proline metabolism